menaquinol-6 biosynthesis in an organism or community that the file does not name
Subsystem of L_lactis_310 (DriesClose/Validation-PaRMMoSaHN), a genome-scale metabolic model of an organism or community that the file does not name. It holds 3 reactions and 1 gene.

1. rxn04674, EC 2.1.1.163
   S-Adenosyl-L-methionine + Demethylphylloquinone → H+ + S-Adenosyl-homocysteine + Vitamin K1  (cytosol)
   Genes: MAHDIM_09405

2. S-adenosylmethione:2-demthylmenaquinole methyltransferase (menaquinone 8), EC 2.1.1.163
   S-Adenosyl-L-methionine + 2-Demethylmenaquinol 8 → H+ + S-Adenosyl-homocysteine + Menaquinol 8  (cytosol)
   Genes: MAHDIM_09405

3. RXN-9220, EC 2.1.1.163
   S-Adenosyl-L-methionine + 2-[(2E,6E,10E,14E,18E)-3,7,11,15,19,23-hexamethyltetracosa-2,6,10,14,18,22-hexaen-1-yl]naphthalene-1,4-diol → H+ + S-Adenosyl-homocysteine + Menaquinol6  (cytosol)
   Genes: MAHDIM_09405